One subsystem of BC03LN_50 (blhansen/GEM_method_review), a genome-scale metabolic model of an organism or community that the file does not name: 5 reactions and 6 genes.
The model file names no subsystems; reactions are grouped by the subsystem or pathway that their identifiers have in BiGG, VMH, KEGG or MetaCyc, so a group may be only a fragment of its pathway.

1. formyltetrahydrofolate dehydrogenase, EC 1.5.1.6
   10-formyltetrahydrofolate(2-) + H2O + NADP(3-) → CO2 + H+ + NADPH(4-) + (6S)-5,6,7,8-tetrahydrofolate(2-)  (cytoplasm)
   Genes: HGNC:26777 or HGNC:3978

2. methylenetetrahydrofolate dehydrogenase (NAD), EC 1.5.1.15
   (6R)-5,10-methylenetetrahydrofolate(2-) + NAD(1-) ⇌ (6R)-5,10-methenyltetrahydrofolate + NADH(2-)  (cytoplasm)
   Genes: HGNC:31865 or HGNC:7434

3. methylenetetrahydrofolate dehydrogenase (NAD), mitochondrial, EC 1.5.1.15
   (6R)-5,10-methylenetetrahydrofolate(2-) + NAD(1-) ⇌ (6R)-5,10-methenyltetrahydrofolate + NADH(2-)  (mitochondrion)
   Genes: HGNC:7434

4. methenyltetrahydrifikate cyclohydrolase, mitochondrial, EC 1.5.1.15, 3.5.4.9
   H2O + (6R)-5,10-methenyltetrahydrofolate ⇌ 10-formyltetrahydrofolate(2-) + H+  (mitochondrion)
   Genes: HGNC:21055 or HGNC:7434

5. methylenetetrahydrofolate dehydrogenase (NADP), mitochondrial, EC 1.5.1.5
   (6R)-5,10-methylenetetrahydrofolate(2-) + NADP(3-) ⇌ (6R)-5,10-methenyltetrahydrofolate + NADPH(4-)  (mitochondrion)
   Genes: HGNC:21055 or HGNC:7432 or HGNC:7434

Genes: HGNC:26777, HGNC:3978, HGNC:21055, HGNC:7434, HGNC:31865, HGNC:7432

Subsystem: Folate Metabolism